Path2Models BMID000000142237: Reactions with no subsystem
Organism: Tetrapisispora phaffii (strain ATCC 24235 / CBS 4417 / NBRC 1672 / NRRL Y-8282 / UCD 70-5)
18 reactions and 28 genes.

reaction | equation | compartment | EC | gene rule | PMID
MNXR15807_i: O3-acetyl-L-serine:thiosulfate 2-amino-2-carboxyethyltransferase (reducing, L-cysteine-forming) | H(+) + thioredoxin + trioxidosulfanidosulfate(1-) + O-acetyl-L-serine zwitterion <-> thioredoxin disulfide + acetate + L-cysteine zwitterion + HSO(3)(-) | intracellular | 2.5.1.47, 2.5.1.49, 4.2.99.8 | MCY1 | -
MNXR1171_i: citrate oxaloacetate-lyase (forming acetate from the pro-S carboxymethyl group of citrate) | citrate <-> acetate + oxaloacetate | intracellular | 4.1.3.6 | CIT2 or CIT3 | -
MNXR15262_i: R03157 | CoA + ATP + 3-hydroxypropanoate <-> 3-hydroxypropanoyl-CoA(4-) + ADP + phosphate | intracellular | 3.1.2.4, 6.2.1.- | EHD3 | -
MNXR56370_i: 2-Acetolactate pyruvate-lyase (carboxylating) | pyruvate + 2-Hydroxyethyl-ThPP <-> H(+) + 2-acetyllactate + Thiamine diphosphate | intracellular | 2.2.1.6 | TPHA0G02440 or TPHA0G02885 or ILV6 | -
MNXR4427_i: methanol:hydrogen-peroxide oxidoreductase | 2 H2O + formaldehyde <-> methanol + hydrogen peroxide | intracellular | 1.11.1.21, 1.11.1.6, 1.11.1.7 | CTA1 or TPHA0P01840 | -
MNXR30608_i: citrate hydroxymutase | isocitrate(3-) <-> citrate | intracellular | 4.2.1.3 | ACO2 or ACO1 | -
MNXR55919_i: squalene synthase | H(+) + 2 Farnesyl diphosphate + NADPH <-> 2 diphosphate(3-) + squalene + NADP(+) | intracellular | 2.5.1.21 | ERG9 | -
MNXR48458_i: 2-oxoglutarate:[dihydrolipoyllysine-residue succinyltransferase]-lipoyllysine 2-oxidoreductase (decarboxylating, acceptor-succinylating) | 2 H(+) + 2-oxoglutarate + Enzyme N6-(lipoyl)lysine <-> CO(2) + [Dihydrolipoyllysine-residue succinyltransferase] S-succinyldihydrolipoyllysine | intracellular | 1.2.4.2 | KGD2 or LPD1 or KGD1 | -
MNXR4132_i: pyruvate:NAD+ 2-oxidoreductase (CoA-acetylating) | CoA + pyruvate + NAD(+) <-> NADH(2-) + CO(2) + acetyl-CoA(4-) | intracellular | 1.2.1.-, 1.2.1.51, 1.2.4.1, 1.8.1.4, 2.3.1.12 | PDA1 or PDB1 or LPD1 or LAT1 | -
MNXR48676_i: Acetyl-CoA:carbon-dioxide ligase (ADP-forming) | acetyl-CoA(4-) + Carboxybiotin-carboxyl-carrier protein <-> malonyl-CoA(5-) + Holo-[carboxylase] | intracellular | 6.4.1.2 | TPHA0H02190 | -
MNXR48675_i: biotin-carboxyl-carrier-protein:carbon-dioxide ligase (ADP-forming) | ATP + bicarbonate + Holo-[carboxylase] <-> Carboxybiotin-carboxyl-carrier protein + ADP + phosphate | intracellular | 6.3.4.14 | TPHA0H02190 | -
MNXR595_i: 2-Oxoglutarate dehydrogenase complex | CoA + 2-oxoglutarate + NAD(+) <-> NADH(2-) + CO(2) + succinyl-CoA(5-) | intracellular | 1.2.1.52, 1.2.4.2, 1.8.1.4, 2.3.1.61 | KGD2 or LPD1 or KGD1 | -
MNXR5662_i: RXN-13158.c | NAD(+) + (2R,3S)-3-isopropylmalate(2-) <-> NADH(2-) + CO(2) + 4-methyl-2-oxopentanoate | intracellular | 1.1.1.85 | LEU2 | -
MNXR15207_i: 2-Propyn-1-al:NAD+ oxidoreductase | H2O + prop-2-ynal + NAD(+) <-> 2 H(+) + NADH(2-) + propynoate | intracellular | 1.2.1.3 | ALD4 | -
MNXR2968_i: L-Histidinol:NAD+ oxidoreductase | 3 H(+) + 2 NADH(2-) + L-histidine zwitterion <-> L-histidinol(1+) + H2O + 2 NAD(+) | intracellular | 1.1.1.23 | HIS4 | -
MNXR56677_i: succinate:acceptor oxidoreductase | AH2 + fumarate(2-) <-> succinate(2-) + an oxidized electron acceptor | intracellular | 1.3.99.1 | TPHA0C02440 or TPHA0E02930 or SDH2 or TPHA0G02790 or TIM18 | -
MNXR6217_i: 3-isopropylmalate dehydratase | (2S)-2-isopropylmalate(2-) <-> (2R,3S)-3-isopropylmalate(2-) | intracellular | 4.2.1.33 | LEU1 | -
BIOMASS_REACTION | glycine + L-tyrosine zwitterion + L-aspartate(1-) + L-lysinium(1+) + L-threonine zwitterion + L-isoleucine zwitterion + L-leucine zwitterion + L-valine zwitterion + L-argininium(1+) + L-asparagine zwitterion + glutamate(1-) + L-glutamine zwitterion + L-proline + L-histidine zwitterion + L-alanine zwitterion + L-serine + L-cysteine zwitterion + L-methionine zwitterion + L-phenylalanine + L-tryptophan zwitterion + AMP + GMP(3-) + CMP + UMP(2-) + dAMP + dGMP(2-) + dCMP(2-) + dTMP + glycogen + ATP -> ADP + phosphate + biomass | biomass | - | - | -

Genes: TPHA0H02190, MCY1, EHD3, ALD4, TPHA0G02440, TPHA0G02885, ILV6, CTA1, TPHA0P01840, ACO2, ACO1, ERG9, PDA1, PDB1, LPD1, LAT1, KGD2, KGD1, TPHA0C02440, TPHA0E02930, SDH2, TPHA0G02790, TIM18, CIT2, CIT3, LEU2, LEU1, HIS4